Gut microbiome atlas model msp_1107: Nitrogen metabolism
Organism: [Bacteroides] sp. CAG:1060 (metagenomic species pangenome msp_1107)
3 reactions.
The model file names no subsystems; reactions are grouped by the subsystem or pathway that their identifiers have in BiGG, VMH, KEGG or MetaCyc, so a group may be only a fragment of its pathway.

1. ATP:carbamate phosphotransferase (rxn01016), EC 2.7.2.2
   ADP + Carbamoylphosphate -> ATP + H+ + Carbamate  (cytosol)

2. Ferrocytochrome-c:oxygen oxidoreductase (rxn00567), EC 1.7.2.1
   2 H+ + Nitrite + Cytochrome c2+ -> H2O + Cytochrome c3+ + NO  (cytosol)

3. ammonia:ferricytochrome-c oxidoreductase (rxn03978), EC 1.7.2.2
   2 H2O + NH3 + 6 Cytochrome c3+ -> 8 H+ + Nitrite + 6 Cytochrome c2+  (cytosol)